Nitrogen metabolism in Orientia tsutsugamushi
Subsystem of 784.27 (emmamglass/Bacterial_Pathogens_GENRE_Database), a genome-scale metabolic model of Orientia tsutsugamushi. It holds 4 reactions and 4 genes.
The model file names no subsystems; reactions are grouped by the subsystem or pathway that their identifiers have in BiGG, VMH, KEGG or MetaCyc, so a group may be only a fragment of its pathway.
Identifiers like snl:BJD96_07250 are KEGG genes, often of other species, which seem to stand in for this genome's matching genes.

- 2 NO + AH2 ⇌ Nitrous oxide + H2O + A in the cytosol. Nitrous-Oxide:Ferricytochrome-C Oxidoreductase (EC 1.7.2.5), encoded by snl:BJD96_07250.
- 2 H2O + NH3 + 6 Cytochrome c3+ ⇌ Nitrite + 7 H+ + 6 Cytochrome c2+ in the cytosol. ammonia:ferricytochrome-c oxidoreductase (EC 1.7.2.2), encoded by prag:EKN56_20175.
- 3 NADH + 4 H+ + Nitrite → NH4OH + H2O + 3 NAD in the cytosol. ammonium-hydroxide:NADP+ oxidoreductase (EC 1.7.1.4), encoded by aprs:BI364_15200.
- Carbamate + ATP ⇌ ADP + Carbamoylphosphate in the cytosol. ATP:carbamate phosphotransferase (EC 2.7.2.2), encoded by haxi:HAALTHF_04080n.